Glycerophospholipid metabolism in an organism or community that the file does not name (part 1 of 2)
Subsystem of universe_gramneg (cdanielmachado/carveme), a genome-scale metabolic model of an organism or community that the file does not name. It holds 228 reactions.
The model file names no subsystems; reactions are grouped by the subsystem or pathway that their identifiers have in BiGG, VMH, KEGG or MetaCyc, so a group may be only a fragment of its pathway.

1. 2 acyl acyl carrier protein glycerophospho glycerol acyltransferase  n C160 (2AACLPGT160)
   2-Acyl-sn-glycero-3-phosphoglycerol (n-C16:0) + Palmitoyl-ACP (n-C16:0ACP) → Acyl carrier protein + Phosphatidylglycerol (dihexadecanoyl, n-C16:0)  (cytosol)

2. Cardiolipin synthase (n-C16:0) (CLPNS160)
   2 Phosphatidylglycerol (dihexadecanoyl, n-C16:0) ⇌ Cardiolipin (tetrahexadecanoyl, n-C16:0) + Glycerol  (cytosol)

3. CLS
   CDP-1,2-dihexadecanoylglycerol + Phosphatidylglycerol (dihexadecanoyl, n-C16:0) ⇌ Cardiolipin (tetrahexadecanoyl, n-C16:0) + CMP + H+  (cytosol)

4. 2 acyl acyl carrier protein glycerophospho glycerol acyltransferase  n C160 (2AACLPGT161)
   2-Acyl-sn-glycero-3-phosphoglycerol (n-C16:1) + Cis-hexadec-9-enoyl-[acyl-carrier protein] (n-C16:1) → Acyl carrier protein + Phosphatidylglycerol (dihexadec-9-enoyl, n-C16:1)  (cytosol)

5. 2 acyl acyl carrier protein glycerophospho glycerol acyltransferase  n C160 (2AACLPGT180)
   2-Acyl-sn-glycero-3-phosphoglycerol (n-C18:0) + Octadecanoyl-ACP (n-C18:0ACP) → Acyl carrier protein + Phosphatidylglycerol (dioctadecanoyl, n-C18:0)  (cytosol)

6. 2 acyl acyl carrier protein glycerophospho glycerol acyltransferase  n C160 (2AACLPGT181)
   2-Acyl-sn-glycero-3-phosphoglycerol (n-C18:1) + Cis-octadec-11-enoyl-[acyl-carrier protein] (n-C18:1) → Acyl carrier protein + Phosphatidylglycerol (dioctadec-11-enoyl, n-C18:1)  (cytosol)

7. 2 acyl acyl carrier protein glycerophospho glycerol acyltransferase  n C160 (2AACLPPEAT160)
   2-Acyl-sn-glycero-3-phosphoethanolamine (n-C16:0) + Palmitoyl-ACP (n-C16:0ACP) → Acyl carrier protein + Phosphatidylethanolamine (dihexadecanoyl, n-C16:0)  (cytosol)

8. 2 acyl acyl carrier protein glycerophospho glycerol acyltransferase  n C160 (2AACLPPEAT161)
   2-Acyl-sn-glycero-3-phosphoethanolamine (n-C16:1) + Cis-hexadec-9-enoyl-[acyl-carrier protein] (n-C16:1) → Acyl carrier protein + Phosphatidylethanolamine (dihexadec-9enoyl, n-C16:1)  (cytosol)

9. 2 acyl acyl carrier protein glycerophospho glycerol acyltransferase  n C160 (2AACLPPEAT180)
   2-Acyl-sn-glycero-3-phosphoethanolamine (n-C18:0) + Octadecanoyl-ACP (n-C18:0ACP) → Acyl carrier protein + Phosphatidylethanolamine (dioctadecanoyl, n-C18:0)  (cytosol)

10. 2 acyl acyl carrier protein glycerophospho glycerol acyltransferase  n C160 (2AACLPPEAT181)
   2-Acyl-sn-glycero-3-phosphoethanolamine (n-C18:1) + Cis-octadec-11-enoyl-[acyl-carrier protein] (n-C18:1) → Acyl carrier protein + Phosphatidylethanolamine (dioctadec-11-enoyl, n-C18:1)  (cytosol)

11. 2-acyl-glycerophospho-ethanolamine acyltransferase (n-C14:1) (2AGPEAT141)
   2-Acyl-sn-glycero-3-phosphoethanolamine (n-C14:1) + ATP + Tetradecenoate (n-C14:1) → AMP + Phosphatidylethanolamine (ditetradec-7-enoyl, n-C14:1) + Diphosphate  (cytosol)

12. 2-acyl-glycerophospho-glycerol acyltransferase (n-C14:1) (2AGPGAT141)
   2-Acyl-sn-glycero-3-phosphoglycerol (n-C14:1) + ATP + Tetradecenoate (n-C14:1) → AMP + Phosphatidylglycerol (ditetradec-7-enoyl, n-C14:1) + Diphosphate  (cytosol)

13. Acyl-(acyl carrier protein):phosphate acyltransferase (C12:0) (ACPPAT120)
   Dodecanoyl-ACP (n-C12:0ACP) + H+ + Phosphate → Acyl carrier protein + Dodecanoly-phosphate (n-C12:0)  (cytosol)

14. Acyl-phosphate:glycerol-3-phosphate acyltransferase (C12:0) (APG3PAT120)
   Dodecanoly-phosphate (n-C12:0) + Glycerol 3-phosphate → 1-dodecanoyl-sn-glycerol 3-phosphate + H+ + Phosphate  (cytosol)

15. 1-tetradecanoyl-sn-glycerol 3-phosphate O-acyltransferase (n-C12:0) (AGPAT120), EC 2.3.1.51
   1-dodecanoyl-sn-glycerol 3-phosphate + Dodecanoyl-ACP (n-C12:0ACP) → Acyl carrier protein + 1,2-didodecanoyl-sn-glycerol 3-phosphate  (cytosol)

16. CDP-diacylglycerol synthetase (n-C12:0) (DASYN120), EC 2.7.7.41
   CTP + H+ + 1,2-didodecanoyl-sn-glycerol 3-phosphate → CDP-1,2-didodecanoylglycerol + Diphosphate  (cytosol)

17. CDP-Diacylglycerol pyrophostatase (n-C12:0) (CDAPPA120), EC 3.6.1.26
   CDP-1,2-didodecanoylglycerol + H2O → CMP + 2 H+ + 1,2-didodecanoyl-sn-glycerol 3-phosphate  (cytosol)

18. Phosphatidate phosphatase (n-C12:0) (PAPA120)
   H2O + 1,2-didodecanoyl-sn-glycerol 3-phosphate → 1,2-Diacyl-sn-glycerol (didodecanoyl, n-C12:0) + Phosphate  (cytosol)

19. Diacylglycerol kinase (n-C12:0) (DAGK120)
   1,2-Diacyl-sn-glycerol (didodecanoyl, n-C12:0) + ATP → ADP + H+ + 1,2-didodecanoyl-sn-glycerol 3-phosphate  (cytosol)

20. Phosphatidylglycerol synthase (n-C12:0) (PGSA120), EC 2.7.8.5
   CDP-1,2-didodecanoylglycerol + Glycerol 3-phosphate → CMP + H+ + Phosphatidylglycerophosphate (didodecanoyl, n-C12:0)  (cytosol)

21. Phosphatidylglycerol phosphate phosphatase (n-C14:0) (PGPP120), EC 3.1.3.27
   H2O + Phosphatidylglycerophosphate (didodecanoyl, n-C12:0) → Phosphatidylglycerol (didodecanoyl, n-C12:0) + Phosphate  (cytosol)

22. Phosphatidylserine syntase (n-C12:0) (PSSA120), EC 2.7.8.8
   CDP-1,2-didodecanoylglycerol + L-Serine → CMP + H+ + Phosphatidylserine (didodecanoyl, n-C12:0)  (cytosol)

23. Phosphatidylserine decarboxylase (n-C12:0) (PSD120), EC 4.1.1.65
   H+ + Phosphatidylserine (didodecanoyl, n-C12:0) → CO2 + Phosphatidylethanolamine (didodecanoyl, n-C12:0)  (cytosol)

24. Acylphosphatase (C12:0) (APH120)
   Dodecanoly-phosphate (n-C12:0) + H2O → Dodecanoate (n-C12:0) + 2 H+ + Phosphate  (cytosol)

25. 2-acyl-glycerophospho-ethanolamine acyltransferase (n-C12:0) (2AGPEAT120)
   2-Acyl-sn-glycero-3-phosphoethanolamine (n-C12:0) + ATP + Dodecanoate (n-C12:0) → AMP + Phosphatidylethanolamine (didodecanoyl, n-C12:0) + Diphosphate  (cytosol)

26. 2-acyl-glycerophospho-glycerol acyltransferase (n-C12:0) (2AGPGAT120)
   2-Acyl-sn-glycero-3-phosphoglycerol (n-C12:0) + ATP + Dodecanoate (n-C12:0) → AMP + Phosphatidylglycerol (didodecanoyl, n-C12:0) + Diphosphate  (cytosol)

27. Acyl-(acyl carrier protein):phosphate acyltransferase (C14:0) (ACPPAT140)
   H+ + Myristoyl-ACP (n-C14:0ACP) + Phosphate → Acyl carrier protein + Tetradecanoyl-phosphate (n-C14:0)  (cytosol)

28. Acylphosphatase (C14:0) (APH140)
   H2O + Tetradecanoyl-phosphate (n-C14:0) → 2 H+ + Phosphate + Tetradecanoate (n-C14:0)  (cytosol)

29. 2-acyl-glycerophospho-ethanolamine acyltransferase (n-C14:0) (2AGPEAT140)
   2-Acyl-sn-glycero-3-phosphoethanolamine (n-C14:0) + ATP + Tetradecanoate (n-C14:0) → AMP + Phosphatidylethanolamine (ditetradecanoyl, n-C14:0) + Diphosphate  (cytosol)

30. 2-acyl-glycerophospho-glycerol acyltransferase (n-C14:0) (2AGPGAT140)
   2-Acyl-sn-glycero-3-phosphoglycerol (n-C14:0) + ATP + Tetradecanoate (n-C14:0) → AMP + Phosphatidylglycerol (ditetradecanoyl, n-C14:0) + Diphosphate  (cytosol)

31. Acyl-(acyl carrier protein):phosphate acyltransferase (C16:0) (ACPPAT160)
   H+ + Palmitoyl-ACP (n-C16:0ACP) + Phosphate → Acyl carrier protein + Hexadecanoyl-phosphate (n-C16:0)  (cytosol)

32. Acyl-phosphate:glycerol-3-phosphate acyltransferase (C16:0) (APG3PAT160)
   Glycerol 3-phosphate + Hexadecanoyl-phosphate (n-C16:0) → 1-hexadecanoyl-sn-glycerol 3-phosphate + H+ + Phosphate  (cytosol)

33. 1-hexadecanoyl-sn-glycerol 3-phosphate O-acyltransferase (n-C16:0) (AGPAT160), EC 2.3.1.51
   1-hexadecanoyl-sn-glycerol 3-phosphate + Palmitoyl-ACP (n-C16:0ACP) → Acyl carrier protein + 1,2-dihexadecanoyl-sn-glycerol 3-phosphate  (cytosol)

34. CDP-diacylglycerol synthetase (n-C16:0) (DASYN160), EC 2.7.7.41
   CTP + H+ + 1,2-dihexadecanoyl-sn-glycerol 3-phosphate → CDP-1,2-dihexadecanoylglycerol + Diphosphate  (cytosol)

35. CDP-Diacylglycerol pyrophostatase (n-C16:0) (CDAPPA160), EC 3.6.1.26
   CDP-1,2-dihexadecanoylglycerol + H2O → CMP + 2 H+ + 1,2-dihexadecanoyl-sn-glycerol 3-phosphate  (cytosol)

36. Phosphatidate phosphatase (n-C16:0) (PAPA160), EC 3.1.3.4
   H2O + 1,2-dihexadecanoyl-sn-glycerol 3-phosphate → 1,2-Diacyl-sn-glycerol (dihexadecanoyl, n-C16:0) + Phosphate  (cytosol)

37. Diacylglycerol kinase (n-C16:0) (DAGK160), EC 2.7.1.107
   1,2-Diacyl-sn-glycerol (dihexadecanoyl, n-C16:0) + ATP → ADP + H+ + 1,2-dihexadecanoyl-sn-glycerol 3-phosphate  (cytosol)

38. CDPPT160
   CDP-1,2-dihexadecanoylglycerol + Myo-Inositol → CMP + H+ + Phosphatidyl 1D myo inositol  (cytosol)

39. Phosphatidylglycerol synthase (n-C16:0) (PGSA160), EC 2.7.8.5
   CDP-1,2-dihexadecanoylglycerol + Glycerol 3-phosphate → CMP + H+ + Phosphatidylglycerophosphate (dihexadecanoyl, n-C16:0)  (cytosol)

40. Phosphatidylglycerol phosphate phosphatase (n-C16:0) (PGPP160), EC 3.1.3.27
   H2O + Phosphatidylglycerophosphate (dihexadecanoyl, n-C16:0) → Phosphatidylglycerol (dihexadecanoyl, n-C16:0) + Phosphate  (cytosol)

41. Phosphatidylserine syntase (n-C16:0) (PSSA160), EC 2.7.8.8
   CDP-1,2-dihexadecanoylglycerol + L-Serine → CMP + H+ + Phosphatidylserine (dihexadecanoyl, n-C16:0)  (cytosol)

42. Phosphatidylserine decarboxylase (n-C16:0) (PSD160), EC 4.1.1.65
   H+ + Phosphatidylserine (dihexadecanoyl, n-C16:0) → CO2 + Phosphatidylethanolamine (dihexadecanoyl, n-C16:0)  (cytosol)

43. Acylphosphatase (C16:0) (APH160)
   H2O + Hexadecanoyl-phosphate (n-C16:0) → 2 H+ + Hexadecanoate (n-C16:0) + Phosphate  (cytosol)

44. 2-acyl-glycerophospho-ethanolamine acyltransferase (n-C16:0) (2AGPEAT160), EC 2.3.1.40
   2-Acyl-sn-glycero-3-phosphoethanolamine (n-C16:0) + ATP + Hexadecanoate (n-C16:0) → AMP + Phosphatidylethanolamine (dihexadecanoyl, n-C16:0) + Diphosphate  (cytosol)

45. 2-acyl-glycerophospho-glycerol acyltransferase (n-C16:0) (2AGPGAT160)
   2-Acyl-sn-glycero-3-phosphoglycerol (n-C16:0) + ATP + Hexadecanoate (n-C16:0) → AMP + Phosphatidylglycerol (dihexadecanoyl, n-C16:0) + Diphosphate  (cytosol)

46. Acyl-(acyl carrier protein):phosphate acyltransferase (C16:1) (ACPPAT161)
   H+ + Cis-hexadec-9-enoyl-[acyl-carrier protein] (n-C16:1) + Phosphate → Acyl carrier protein + Hexadecanoyl-phosphate (n-C16:1)  (cytosol)

47. Acyl-phosphate:glycerol-3-phosphate acyltransferase (C16:1) (APG3PAT161)
   Glycerol 3-phosphate + Hexadecanoyl-phosphate (n-C16:1) → 1-hexadec-9-enoyl-sn-glycerol 3-phosphate + 2 H+ + Phosphate  (cytosol)

48. 1-hexadec-7-enoyl-sn-glycerol 3-phosphate O-acyltransferase (n-C16:1) (AGPAT161), EC 2.3.1.51
   1-hexadec-9-enoyl-sn-glycerol 3-phosphate + Cis-hexadec-9-enoyl-[acyl-carrier protein] (n-C16:1) + H+ → Acyl carrier protein + 1,2-dihexadec-9-enoyl-sn-glycerol 3-phosphate  (cytosol)

49. CDP-diacylglycerol synthetase (n-C16:1) (DASYN161), EC 2.7.7.41
   CTP + H+ + 1,2-dihexadec-9-enoyl-sn-glycerol 3-phosphate → CDP-1,2-dihexadec-9-enoylglycerol + Diphosphate  (cytosol)

50. CDP-Diacylglycerol pyrophostatase (n-C16:1) (CDAPPA161), EC 3.6.1.26
   CDP-1,2-dihexadec-9-enoylglycerol + H2O → CMP + 2 H+ + 1,2-dihexadec-9-enoyl-sn-glycerol 3-phosphate  (cytosol)

51. Phosphatidate phosphatase (n-C16:1) (PAPA161)
   H2O + 1,2-dihexadec-9-enoyl-sn-glycerol 3-phosphate → 1,2-Diacyl-sn-glycerol (dihexadec-9-enoyl, n-C16:1) + Phosphate  (cytosol)

52. Diacylglycerol kinase (n-C16:1) (DAGK161)
   1,2-Diacyl-sn-glycerol (dihexadec-9-enoyl, n-C16:1) + ATP → ADP + H+ + 1,2-dihexadec-9-enoyl-sn-glycerol 3-phosphate  (cytosol)

53. Phosphatidylglycerol synthase (n-C16:1) (PGSA161), EC 2.7.8.5
   CDP-1,2-dihexadec-9-enoylglycerol + Glycerol 3-phosphate → CMP + H+ + Phosphatidylglycerophosphate (dihexadec-9-enoyl, n-C16:1)  (cytosol)

54. Phosphatidylglycerol phosphate phosphatase (n-C16:1) (PGPP161), EC 3.1.3.27
   H2O + Phosphatidylglycerophosphate (dihexadec-9-enoyl, n-C16:1) → Phosphatidylglycerol (dihexadec-9-enoyl, n-C16:1) + Phosphate  (cytosol)

55. Phosphatidylserine syntase (n-C16:1) (PSSA161), EC 2.7.8.8
   CDP-1,2-dihexadec-9-enoylglycerol + L-Serine → CMP + H+ + Phosphatidylserine (dihexadec-9-enoyl, n-C16:1)  (cytosol)

56. Phosphatidylserine decarboxylase (n-C16:1) (PSD161), EC 4.1.1.65
   H+ + Phosphatidylserine (dihexadec-9-enoyl, n-C16:1) → CO2 + Phosphatidylethanolamine (dihexadec-9enoyl, n-C16:1)  (cytosol)

57. Acylphosphatase (C16:1) (APH161)
   H2O + Hexadecanoyl-phosphate (n-C16:1) → 2 H+ + Hexadecenoate (n-C16:1) + Phosphate  (cytosol)

58. 2-acyl-glycerophospho-ethanolamine acyltransferase (n-C16:1) (2AGPEAT161)
   2-Acyl-sn-glycero-3-phosphoethanolamine (n-C16:1) + ATP + Hexadecenoate (n-C16:1) → AMP + Phosphatidylethanolamine (dihexadec-9enoyl, n-C16:1) + Diphosphate  (cytosol)

59. 2-acyl-glycerophospho-glycerol acyltransferase (n-C16:1) (2AGPGAT161)
   2-Acyl-sn-glycero-3-phosphoglycerol (n-C16:1) + ATP + Hexadecenoate (n-C16:1) → AMP + Phosphatidylglycerol (dihexadec-9-enoyl, n-C16:1) + Diphosphate  (cytosol)

60. Acyl-(acyl carrier protein):phosphate acyltransferase (C18:0) (ACPPAT180)
   H+ + Octadecanoyl-ACP (n-C18:0ACP) + Phosphate → Acyl carrier protein + Octadecanoyl-phosphate (n-C18:0)  (cytosol)

61. Acyl-phosphate:glycerol-3-phosphate acyltransferase (C18:0) (APG3PAT180)
   Glycerol 3-phosphate + Octadecanoyl-phosphate (n-C18:0) → 1-octadecanoyl-sn-glycerol 3-phosphate + H+ + Phosphate  (cytosol)

62. 1-octadecanoyl-sn-glycerol 3-phosphate O-acyltransferase (n-C18:0) (AGPAT180), EC 2.3.1.51
   1-octadecanoyl-sn-glycerol 3-phosphate + Octadecanoyl-ACP (n-C18:0ACP) → Acyl carrier protein + 1,2-dioctadecanoyl-sn-glycerol 3-phosphate  (cytosol)

63. CDP-diacylglycerol synthetase (n-C18:0) (DASYN180), EC 2.7.7.41
   CTP + H+ + 1,2-dioctadecanoyl-sn-glycerol 3-phosphate → CDP-1,2-dioctadecanoylglycerol + Diphosphate  (cytosol)

64. CDP-Diacylglycerol pyrophostatase (n-C18:0) (CDAPPA180), EC 3.6.1.26
   CDP-1,2-dioctadecanoylglycerol + H2O → CMP + 2 H+ + 1,2-dioctadecanoyl-sn-glycerol 3-phosphate  (cytosol)

65. Phosphatidate phosphatase (n-C18:0) (PAPA180)
   H2O + 1,2-dioctadecanoyl-sn-glycerol 3-phosphate → 1,2-Diacyl-sn-glycerol (dioctadecanoyl, n-C18:0) + Phosphate  (cytosol)

66. Diacylglycerol kinase (n-C18:0) (DAGK180)
   1,2-Diacyl-sn-glycerol (dioctadecanoyl, n-C18:0) + ATP → ADP + H+ + 1,2-dioctadecanoyl-sn-glycerol 3-phosphate  (cytosol)

67. Phosphatidylglycerol synthase (n-C18:0) (PGSA180), EC 2.7.8.5
   CDP-1,2-dioctadecanoylglycerol + Glycerol 3-phosphate → CMP + H+ + Phosphatidylglycerophosphate (dioctadecanoyl, n-C18:0)  (cytosol)

68. Phosphatidylglycerol phosphate phosphatase (n-C18:0) (PGPP180), EC 3.1.3.27
   H2O + Phosphatidylglycerophosphate (dioctadecanoyl, n-C18:0) → Phosphatidylglycerol (dioctadecanoyl, n-C18:0) + Phosphate  (cytosol)

69. Phosphatidylserine syntase (n-C18:0) (PSSA180), EC 2.7.8.8
   CDP-1,2-dioctadecanoylglycerol + L-Serine → CMP + H+ + Phosphatidylserine (dioctadecanoyl, n-C18:0)  (cytosol)

70. Phosphatidylserine decarboxylase (n-C18:0) (PSD180), EC 4.1.1.65
   H+ + Phosphatidylserine (dioctadecanoyl, n-C18:0) → CO2 + Phosphatidylethanolamine (dioctadecanoyl, n-C18:0)  (cytosol)

71. Acylphosphatase (C18:0) (APH180)
   H2O + Octadecanoyl-phosphate (n-C18:0) → 2 H+ + Octadecanoate (n-C18:0) + Phosphate  (cytosol)

72. 2-acyl-glycerophospho-ethanolamine acyltransferase (n-C18:0) (2AGPEAT180), EC 2.3.1.40
   2-Acyl-sn-glycero-3-phosphoethanolamine (n-C18:0) + ATP + Octadecanoate (n-C18:0) → AMP + Phosphatidylethanolamine (dioctadecanoyl, n-C18:0) + Diphosphate  (cytosol)

73. 2-acyl-glycerophospho-glycerol acyltransferase (n-C18:0) (2AGPGAT180)
   2-Acyl-sn-glycero-3-phosphoglycerol (n-C18:0) + ATP + Octadecanoate (n-C18:0) → AMP + Phosphatidylglycerol (dioctadecanoyl, n-C18:0) + Diphosphate  (cytosol)

74. Acyl-(acyl carrier protein):phosphate acyltransferase (C18:1) (ACPPAT181)
   H+ + Cis-octadec-11-enoyl-[acyl-carrier protein] (n-C18:1) + Phosphate → Acyl carrier protein + Octadecanoyl-phosphate (n-C18:1)  (cytosol)

75. Acyl-phosphate:glycerol-3-phosphate acyltransferase (C18:1) (APG3PAT181)
   Glycerol 3-phosphate + Octadecanoyl-phosphate (n-C18:1) → 1-octadec-11-enoyl-sn-glycerol 3-phosphate + H+ + Phosphate  (cytosol)

76. 1-octadec-7-enoyl-sn-glycerol 3-phosphate O-acyltransferase (n-C18:1) (AGPAT181), EC 2.3.1.51
   1-octadec-11-enoyl-sn-glycerol 3-phosphate + Cis-octadec-11-enoyl-[acyl-carrier protein] (n-C18:1) → Acyl carrier protein + 1,2-dioctadec-11-enoyl-sn-glycerol 3-phosphate  (cytosol)

77. CDP-diacylglycerol synthetase (n-C18:1) (DASYN181), EC 2.7.7.41
   CTP + H+ + 1,2-dioctadec-11-enoyl-sn-glycerol 3-phosphate → CDP-1,2-dioctadec-11-enoylglycerol + Diphosphate  (cytosol)

78. CDP-Diacylglycerol pyrophostatase (n-C18:1) (CDAPPA181), EC 3.6.1.26
   CDP-1,2-dioctadec-11-enoylglycerol + H2O → CMP + 2 H+ + 1,2-dioctadec-11-enoyl-sn-glycerol 3-phosphate  (cytosol)

79. Phosphatidate phosphatase (n-C18:1) (PAPA181)
   H2O + 1,2-dioctadec-11-enoyl-sn-glycerol 3-phosphate → 1,2-Diacyl-sn-glycerol (dioctadec-11-enoyl, n-C18:1) + Phosphate  (cytosol)

80. Diacylglycerol kinase (n-C18:1) (DAGK181)
   1,2-Diacyl-sn-glycerol (dioctadec-11-enoyl, n-C18:1) + ATP → ADP + H+ + 1,2-dioctadec-11-enoyl-sn-glycerol 3-phosphate  (cytosol)

81. Phosphatidylglycerol synthase (n-C18:1) (PGSA181), EC 2.7.8.5
   CDP-1,2-dioctadec-11-enoylglycerol + Glycerol 3-phosphate → CMP + H+ + Phosphatidylglycerophosphate (dioctadec-11-enoyl, n-C18:1)  (cytosol)

82. Phosphatidylglycerol phosphate phosphatase (n-C18:1) (PGPP181), EC 3.1.3.27
   H2O + Phosphatidylglycerophosphate (dioctadec-11-enoyl, n-C18:1) → Phosphatidylglycerol (dioctadec-11-enoyl, n-C18:1) + Phosphate  (cytosol)

83. Phosphatidylserine syntase (n-C18:1) (PSSA181), EC 2.7.8.8
   CDP-1,2-dioctadec-11-enoylglycerol + L-Serine → CMP + H+ + Phosphatidylserine (dioctadec-11-enoyl, n-C18:1)  (cytosol)

84. Phosphatidylserine decarboxylase (n-C18:1) (PSD181), EC 4.1.1.65
   H+ + Phosphatidylserine (dioctadec-11-enoyl, n-C18:1) → CO2 + Phosphatidylethanolamine (dioctadec-11-enoyl, n-C18:1)  (cytosol)

85. Acylphosphatase (C18:1) (APH181)
   H2O + Octadecanoyl-phosphate (n-C18:1) → 2 H+ + Octadecenoate (n-C18:1) + Phosphate  (cytosol)

86. 2-acyl-glycerophospho-ethanolamine acyltransferase (n-C18:1) (2AGPEAT181)
   2-Acyl-sn-glycero-3-phosphoethanolamine (n-C18:1) + ATP + Octadecenoate (n-C18:1) → AMP + Phosphatidylethanolamine (dioctadec-11-enoyl, n-C18:1) + Diphosphate  (cytosol)

87. 2-acyl-glycerophospho-glycerol acyltransferase (n-C18:1) (2AGPGAT181)
   2-Acyl-sn-glycero-3-phosphoglycerol (n-C18:1) + ATP + Octadecenoate (n-C18:1) → AMP + Phosphatidylglycerol (dioctadec-11-enoyl, n-C18:1) + Diphosphate  (cytosol)

88. Aldose reductase (acetol) (ALR4x)
   Acetol cytosol + H+ + Nicotinamide adenine dinucleotide - reduced → (R)-Propane-1,2-diol + Nicotinamide adenine dinucleotide  (cytosol)

89. Glycerophosphodiester phosphodiesterase (Glycerophosphocholine) (GPDDA1), EC 3.1.4.2, 3.1.4.46
   Sn-Glycero-3-phosphocholine + H2O → Choline + Glycerol 3-phosphate + H+  (cytosol)

90. Choline kinase (CHOLK), EC 2.7.1.32
   ATP + Choline → ADP + Choline phosphate + H+  (cytosol)

91. Choline phosphate phosphatase (CHLP), EC 3.1.3.75
   Choline phosphate + H2O → Choline + Phosphate  (cytosol)

92. Glycerol-3-phosphate acyltransferase (C12:0) (G3PAT120), EC 2.3.1.15
   Dodecanoyl-ACP (n-C12:0ACP) + Glycerol 3-phosphate → 1-dodecanoyl-sn-glycerol 3-phosphate + Acyl carrier protein  (cytosol)

93. Glycerol-3-phosphate acyltransferase (C16:0) (G3PAT160), EC 2.3.1.15
   Glycerol 3-phosphate + Palmitoyl-ACP (n-C16:0ACP) → 1-hexadecanoyl-sn-glycerol 3-phosphate + Acyl carrier protein  (cytosol)

94. Glycerol-3-phosphate acyltransferase (C16:1) (G3PAT161), EC 2.3.1.15
   Glycerol 3-phosphate + Cis-hexadec-9-enoyl-[acyl-carrier protein] (n-C16:1) → 1-hexadec-9-enoyl-sn-glycerol 3-phosphate + Acyl carrier protein + H+  (cytosol)

95. Glycerol-3-phosphate acyltransferase (C18:0) (G3PAT180), EC 2.3.1.15
   Glycerol 3-phosphate + Octadecanoyl-ACP (n-C18:0ACP) → 1-octadecanoyl-sn-glycerol 3-phosphate + Acyl carrier protein  (cytosol)

96. Glycerol-3-phosphate acyltransferase (C18:1) (G3PAT181), EC 2.3.1.15
   Glycerol 3-phosphate + Cis-octadec-11-enoyl-[acyl-carrier protein] (n-C18:1) → 1-octadec-11-enoyl-sn-glycerol 3-phosphate + Acyl carrier protein  (cytosol)

97. Glycerol 3 phosphate dehydrogenase  NAD (G3PD1ir), EC 1.1.1.8, 1.1.1.94
   Dihydroxyacetone phosphate + H+ + Nicotinamide adenine dinucleotide - reduced ⇌ Glycerol 3-phosphate + Nicotinamide adenine dinucleotide  (cytosol)

98. Glycerol 3 phosphate dehydrogenase  menaquinone 7 (G3PD4)
   Glycerol 3-phosphate + Menaquinone 7 → Dihydroxyacetone phosphate + Menaquinol 7  (cytosol)

99. Phosphatidylglycerol synthase (n-C14:0) (PGSA140)
   CDP-1,2-ditetradecanoylglycerol + Glycerol 3-phosphate → CMP + H+ + Phosphatidylglycerophosphate (ditetradecanoyl, n-C14:0)  (cytosol)

100. Phosphatidylglycerol phosphate phosphatase (n-C14:0) (PGPP140)
   H2O + Phosphatidylglycerophosphate (ditetradecanoyl, n-C14:0) → Phosphatidylglycerol (ditetradecanoyl, n-C14:0) + Phosphate  (cytosol)

101. Phosphatidylglycerol synthase (n-C14:1) (PGSA141)
   CDP-1,2-ditetradec-7-enoylglycerol + Glycerol 3-phosphate → CMP + H+ + Phosphatidylglycerophosphate (ditetradec-7-enoyl, n-C14:1)  (cytosol)

102. Phosphatidylglycerol phosphate phosphatase (n-C14:1) (PGPP141)
   H2O + Phosphatidylglycerophosphate (ditetradec-7-enoyl, n-C14:1) → Phosphatidylglycerol (ditetradec-7-enoyl, n-C14:1) + Phosphate  (cytosol)

103. Glycerophosphodiester phosphodiesterase (Glycerophosphocholine) (GPDDA1pp), EC 3.1.4.2, 3.1.4.46
   Sn-Glycero-3-phosphocholine + H2O → Choline + Glycerol 3-phosphate + H+  (periplasm)

104. Glycerophosphodiester phosphodiesterase (Glycerophosphoserine) (GPDDA3), EC 3.1.4.46
   Glycerophosphoserine + H2O → Glycerol 3-phosphate + H+ + L-Serine  (cytosol)

105. Glycerophosphodiester phosphodiesterase (Glycerophosphoserine) (GPDDA3pp), EC 3.1.4.46
   Glycerophosphoserine + H2O → Glycerol 3-phosphate + H+ + L-Serine  (periplasm)

106. Glycerophosphodiester phosphodiesterase (Glycerophosphoinositol) (GPDDA5), EC 3.1.4.44
   Sn-Glycero-3-phospho-1-inositol + H2O → Glycerol 3-phosphate + H+ + Myo-Inositol  (cytosol)

107. Glycerophosphodiester phosphodiesterase (Glycerophosphoinositol) (GPDDA5pp), EC 3.1.4.44
   Sn-Glycero-3-phospho-1-inositol + H2O → Glycerol 3-phosphate + H+ + Myo-Inositol  (periplasm)

108. Lysophospholipase L2 (2-acylglycerophosphotidate, n-C12:0) (LPLIPAL2A120), EC 3.1.1.5
   2-dodecanoyl-sn-glycerol 3-phosphate + H2O → Dodecanoate (n-C12:0) + Glycerol 3-phosphate + 2 H+  (cytosol)

109. Lysophospholipase L2 (2-acylglycerophosphotidate, n-C16:0) (LPLIPAL2A160), EC 3.1.1.5
   2-hexadecanoyl-sn-glycerol 3-phosphate + H2O → Glycerol 3-phosphate + 2 H+ + Hexadecanoate (n-C16:0)  (cytosol)

110. Lysophospholipase L2 (2-acylglycerophosphotidate, n-C16:1) (LPLIPAL2A161)
   2-hexadec-9-enoyl-sn-glycerol 3-phosphate + H2O → Glycerol 3-phosphate + 2 H+ + Hexadecenoate (n-C16:1)  (cytosol)

111. Lysophospholipase L2 (2-acylglycerophosphotidate, n-C18:0) (LPLIPAL2A180), EC 3.1.1.5
   2-octadecanoyl-sn-glycerol 3-phosphate + H2O → Glycerol 3-phosphate + 2 H+ + Octadecanoate (n-C18:0)  (cytosol)

112. Lysophospholipase L2 (2-acylglycerophosphotidate, n-C18:1) (LPLIPAL2A181)
   2-octadec-11-enoyl-sn-glycerol 3-phosphate + H2O → Glycerol 3-phosphate + 2 H+ + Octadecenoate (n-C18:1)  (cytosol)

113. Lysophospholipase L2 (2-acylglycerophosphoethanolamine, n-C12:0) (LPLIPAL2E120)
   2-Acyl-sn-glycero-3-phosphoethanolamine (n-C12:0) + H2O → Dodecanoate (n-C12:0) + Sn-Glycero-3-phosphoethanolamine + H+  (cytosol)

114. Glycerophosphodiester phosphodiesterase (Glycerophosphoethanolamine) (GPDDA2), EC 3.1.4.2, 3.1.4.46
   Sn-Glycero-3-phosphoethanolamine + H2O → Ethanolamine + Glycerol 3-phosphate + H+  (cytosol)

115. Lysophospholipase L2 (2-acylglycerophosphoethanolamine, n-C16:0) (LPLIPAL2E160), EC 3.1.1.5
   2-Acyl-sn-glycero-3-phosphoethanolamine (n-C16:0) + H2O → Sn-Glycero-3-phosphoethanolamine + H+ + Hexadecanoate (n-C16:0)  (cytosol)

116. Lysophospholipase L2 (2-acylglycerophosphoethanolamine, n-C16:1) (LPLIPAL2E161)
   2-Acyl-sn-glycero-3-phosphoethanolamine (n-C16:1) + H2O → Sn-Glycero-3-phosphoethanolamine + H+ + Hexadecenoate (n-C16:1)  (cytosol)